Propanoate metabolism in Mageeibacillus indolicus UPII9-5
Subsystem of KBase model GCF_000025225.2, a genome-scale metabolic model of Mageeibacillus indolicus UPII9-5. It holds 4 reactions and 4 genes.
The model file names no subsystems; reactions are grouped by the subsystem or pathway that their identifiers have in BiGG, VMH, KEGG or MetaCyc, so a group may be only a fragment of its pathway.

- CoA + 2-Oxobutyrate <-> Formate + Propionyl-CoA in the cytosol. propanoyl-CoA:formate C-propanoyltransferase (EC 2.3.1.-, 2.3.1.54), encoded by HMPREF0868_RS03945. KEGG R06987.
- Phosphate + Propionyl-CoA <-> CoA + Propionyl phosphate in the cytosol. propanoyl-CoA:phosphate propanoyltransferase (EC 2.3.1.-, 2.3.1.222, 2.3.1.8), encoded by HMPREF0868_RS01940. KEGG R00921.
- ATP + Propionate <-> ADP + Propionyl phosphate in the cytosol. ATP:propanoate phosphotransferase (EC 2.7.2.1, 2.7.2.15), encoded by HMPREF0868_RS01945. KEGG R01353.
- Glycerone-phosphate -> Phosphate + 2-Oxopropanal in the cytosol. glycerone-phosphate phosphate-lyase (methylglyoxal-forming) (EC 4.2.3.3), encoded by HMPREF0868_RS02980. KEGG R01016.

Genes: HMPREF0868_RS03945, HMPREF0868_RS02980, HMPREF0868_RS01940, HMPREF0868_RS01945